One subsystem of Gut microbiome atlas model msp_0223, a genome-scale metabolic model of [Clostridium] sp. L2-50 (metagenomic species pangenome msp_0223): 4 reactions.
The model file names no subsystems; reactions are grouped by the subsystem or pathway that their identifiers have in BiGG, VMH, KEGG or MetaCyc, so a group may be only a fragment of its pathway.

reaction | equation | compartment | EC | gene rule | PMID
L-Lysine carboxy-lyase | L-Lysine + H+ => CO2 + Cadaverine | cytosol | 4.1.1.18 | - | -
Butanoyl-CoA:(acceptor) 2,3-oxidoreductase | NADH + H+ + Crotonyl-CoA => NAD + Butyryl-CoA | cytosol | 1.3.1.44, 1.3.99.2 | - | -
Butanoyl-CoA:acetoacetate CoA-transferase | Butyryl-CoA + Acetoacetate <=> Butyrate + Acetoacetyl-CoA | cytosol | 2.8.3.9 | - | -
5,10-Methylenetetrahydrofolate:glycine hydroxymethyltransferase | Glycine + 4-Trimethylammoniobutanal <=> 3-Hydroxy-N6,N6,N6-trimethyl-L-lysine | cytosol | 2.1.2.1, 4.1.2.- | - | -

Subsystem: Lysine degradation